One subsystem of MEintmetabat2297Balanced (celawson87/reverseEcology), a genome-scale metabolic model of an organism or community that the file does not name: 3 reactions and 1 gene.

- 2 Geranylgeranyl diphosphate → PPi + Prephytoene diphosphate in the cytoplasm. Geranylgeranyl-diphosphate:geranylgeranyl-diphosphate (EC 2.5.1.32), encoded by kb|g.236106.CDS.783.
- Prephytoene diphosphate → Phytoene + PPi in the cytoplasm. prephytoene diphosphate:geranylgeranyl-diphosphate (EC 2.5.1.32), encoded by kb|g.236106.CDS.783.
- Prephytoene diphosphate → PPi + 15-cis-Phytoene in the cytoplasm. prephytoene diphosphate:geranylgeranyl-diphosphate (EC 2.5.1.32), encoded by kb|g.236106.CDS.783.

Subsystem: Proteorhodopsin|Carotenoids